# Carotenoid biosynthesis - Bacillus subtilis BSn5
KEGG pathway bsn00906
Organism: Bacillus subtilis BSn5 (Prokaryotes > Bacteria > Bacilli > Bacillus)
Derived from the reference map by orthology, which does not show that the pathway is active here.
Only part of this genome's gene assignments is listed here.
Class: Metabolism > Metabolism of terpenoids and polyketides

[Reactions]
* Geranylgeranyl diphosphate => Prephytoene diphosphate. 2 Geranylgeranyl diphosphate <=> Diphosphate + Prephytoene diphosphate (R02065, EC 2.5.1.32). Catalysed by 15-cis-phytoene synthase: BSn5_17295.
* Prephytoene diphosphate => 15-cis-Phytoene. Prephytoene diphosphate <=> Diphosphate + 15-cis-Phytoene (R04218, EC 2.5.1.32). Catalysed by 15-cis-phytoene synthase: BSn5_17295.
* Prephytoene diphosphate => 15-cis-Phytoene. Prephytoene diphosphate <=> all-trans-Phytoene + Diphosphate (R07270, EC 2.5.1.32). Catalysed by 15-cis-phytoene synthase: BSn5_17295.
